One subsystem of Lactobacillus xiangfangensis strain LMG 26013 (Tjmoutinho/Lactobacillus), a genome-scale metabolic model of Lactiplantibacillus xiangfangensis: 8 reactions and 7 genes.
The model file names no subsystems; reactions are grouped by the subsystem or pathway that their identifiers have in BiGG, VMH, KEGG or MetaCyc, so a group may be only a fragment of its pathway.

1. ATP:thiamine diphosphotransferase, EC 2.7.6.2
   ATP + Thiamin ⇌ AMP + TPP + H+  (cytosol)
   Genes: 942150_._3_._peg_._544

2. ATP:thiamin-phosphate phosphotransferase, EC 2.7.4.16
   ATP + H+ + Thiamine phosphate ⇌ ADP + TPP  (cytosol)
   Genes: 942150_._3_._peg_._592

3. Thiamin hydrolase, EC 3.5.99.2
   H2O + Thiamin → H+ + Toxopyrimidine + 4-Methyl-5--2-hydroxyethyl-thiazole  (cytosol)
   Genes: 942150_._3_._peg_._2669

4. ATP:4-amino-5-hydroxymethyl-2-methylpyrimidine 5-phosphotransferase, EC 2.7.1.49
   ATP + Toxopyrimidine ⇌ ADP + H+ + 4-Amino-5-phosphomethyl-2-methylpyrimidine  (cytosol)
   Genes: 942150_._3_._peg_._2592

5. ATP:4-amino-2-methyl-5-phosphomethylpyrimidine phosphotransferase, EC 2.7.4.7
   ATP + H+ + 4-Amino-5-phosphomethyl-2-methylpyrimidine ⇌ ADP + 4-Amino-2-methyl-5-diphosphomethylpyrimidine  (cytosol)
   Genes: 942150_._3_._peg_._2592

6. 2-methyl-4-amino-5-hydroxymethylpyrimidine-diphosphate:4-methyl-5-(2-phosphoethyl)-thiazole 2-methyl-4-aminopyridine-5-methenyltransferase, EC 2.5.1.3
   4-Methyl-5--2-phosphoethyl-thiazole + 4-Amino-2-methyl-5-diphosphomethylpyrimidine ⇌ PPi + Thiamine phosphate  (cytosol)
   Genes: 942150_._3_._peg_._2593

7. ATP:4-methyl-5-(2-hydroxyethyl)-thiazole 2-phosphotransferase, EC 2.7.1.50
   ATP + 4-Methyl-5--2-hydroxyethyl-thiazole ⇌ ADP + H+ + 4-Methyl-5--2-phosphoethyl-thiazole  (cytosol)
   Genes: 942150_._3_._peg_._2591

8. 1-Deoxy-D-xylulose-5-phosphate pyruvate-lyase (carboxylating), EC 2.2.1.7
   Pyruvate + H+ + Glyceraldehyde3-phosphate → CO2 + 1-deoxy-D-xylulose5-phosphate  (cytosol)
   Genes: 942150_._3_._peg_._577

Subsystem: Thiamine metabolism